ah2.chip6.200301_constrained (YahyaFarooqi/AntiGEM): Citric Acid Cycle
Organism: Bacillus subtilis subsp. subtilis str. 168
5 reactions and 10 genes.
The model file names no subsystems; reactions are grouped by the subsystem or pathway that their identifiers have in BiGG, VMH, KEGG or MetaCyc, so a group may be only a fragment of its pathway.

1. 2-Oxogluterate dehydrogenase, EC 1.2.1.52, 2.3.1.61, 1.8.1.4, 1.2.4.2
   2-Oxoglutarate + CoA + NAD+ -> CO2 + NADH + Succinyl-CoA  (cytosol)
   Genes: odhA and odhB and pdhD

2. Succinyl-CoA synthetase (ADP-forming), EC 6.2.1.5
   ADP + Phosphate + Succinyl-CoA -> ATP + CoA + Succinate  (cytosol)
   Genes: sucC and sucD

3. Succinate dehydrogenase, EC 1.3.5.1
   FAD + Succinate -> FADH2 + Fumarate  (cytosol)
   Genes: sdhC and sdhA and sdhB

4. Fumarase, EC 4.2.1.2
   Fumarate + H2O -> L-Malate  (cytosol)
   Genes: fumC

5. Malate dehydrogenase, EC 1.1.1.37, 1.1.1.299
   L-Malate + NAD+ -> H+ + NADH + Oxaloacetate  (cytosol)
   Genes: mdh

Genes: odhA, odhB, pdhD, fumC, mdh, sdhC, sdhA, sdhB, sucC, sucD